796 (emmaatlls/git_repository_emma): Alanine and Aspartate Metabolism
Organism: an organism or community that the file does not name
8 reactions and 12 genes.
The model file names no subsystems; reactions are grouped by the subsystem or pathway that their identifiers have in BiGG, VMH, KEGG or MetaCyc, so a group may be only a fragment of its pathway.

1. Alanine racemase, EC 5.1.1.1
   L-Alanine ⇌ D-Alanine  (cytosol)
   Genes: CPMLCC_00880 or CPMLCC_03480

2. D-Amino acid dehydrogenase, EC 1.4.99.1
   D-Alanine + FAD + H2O → FADH2 + Ammonium + Pyruvate  (cytosol)
   Genes: CPMLCC_02100

3. L-alanine transaminase, EC 2.6.1.2
   2-Oxoglutarate + L-Alanine ⇌ L-Glutamate + Pyruvate  (cytosol)
   Genes: CPMLCC_00729

4. Aspartate transaminase, EC 2.6.1.1
   2-Oxoglutarate + L-Aspartate ⇌ L-Glutamate + Oxaloacetate  (cytosol)
   Genes: CPMLCC_00086 or CPMLCC_00402 or CPMLCC_04273

5. Aspartate racemase, EC 5.1.1.13
   D-Aspartate ⇌ L-Aspartate  (cytosol)
   Genes: CPMLCC_00319 or CPMLCC_02731

6. Asparagine synthase (glutamine-hydrolysing), EC 6.3.5.4
   L-Aspartate + ATP + L-Glutamine + H2O → AMP + L-Asparagine + L-Glutamate + H+ + Diphosphate  (cytosol)
   Genes: CPMLCC_03225

7. L-asparaginase, EC 3.5.1.1, 3.5.1.38, 3.5.5.4
   L-Asparagine + H2O → L-Aspartate + Ammonium  (cytosol)
   Genes: CPMLCC_03344

8. L-aspartate oxidase, EC 1.4.3.16, 1.4.3.2
   L-Aspartate + H2O + O2 → Hydrogen peroxide + Ammonium + Oxaloacetate  (cytosol)
   Genes: CPMLCC_04696